lane821s003043_bin.1.s (franciscozorrilla/soil_auxo): Glutamate metabolism
Organism: an organism or community that the file does not name
3 reactions and 3 genes.
The model file names no subsystems; reactions are grouped by the subsystem or pathway that their identifiers have in BiGG, VMH, KEGG or MetaCyc, so a group may be only a fragment of its pathway.

- L-Glutamine + H2O => L-Glutamate + Ammonium in the cytosol. Glutaminase (EC 1.4.1.13, 1.4.7.1, 3.5.1.2, 3.5.1.38, 4.3.3.6, 6.3.4.2, 6.3.5.2, 6.3.5.4, 6.3.5.5), encoded by NODE_10_length_99952_cov_1106_314703_30 or NODE_8_length_146543_cov_944_587099_56.
- L-Glutamate + H2O + NAD+ <=> 2-Oxoglutarate + H+ + NADH + Ammonium in the cytosol. Glutamate dehydrogenase  NAD (EC 1.4.1.2, 1.4.1.3, 1.4.1.4), encoded by NODE_5_length_165512_cov_1111_577496_33.
- L-Glutamate + H2O + NADP+ <=> 2-Oxoglutarate + H+ + NADPH + Ammonium in the cytosol. Glutamate dehydrogenase (NADP) (EC 1.4.1.13, 1.4.1.3, 1.4.1.4), encoded by NODE_5_length_165512_cov_1111_577496_33.